One subsystem of 85963.7 (emmamglass/PATHGENN), a genome-scale metabolic model of Helicobacter pylori J99: 3 reactions and 2 genes.
The model file names no subsystems; reactions are grouped by the subsystem or pathway that their identifiers have in BiGG, VMH, KEGG or MetaCyc, so a group may be only a fragment of its pathway.
Identifiers like mrs:Murru_2698 are KEGG genes, often of other species, which seem to stand in for this genome's matching genes.

1. rxn07804, EC 1.-.-.-
   Trinitrotoluene + 2 NADPH + 2 H+ <-> 4-Hydroxylamino-2,6-dinitrotoluene + H2O + 2 NADP  (cytosol)
   Genes: mrs:Murru_2698 or hpq:hp2017_09382

2. rxn07807, EC 1.-.-.-
   2 NADH + 2 H+ + Trinitrotoluene <-> H2O + 2 NAD + 4-Hydroxylamino-2,6-dinitrotoluene  (cytosol)
   Genes: mrs:Murru_2698 or hpq:hp2017_09382

3. rxn07832, EC 1.-.-.-
   2 NADH + 2 H+ + Trinitrotoluene <-> 2-Hydroxylamino-4,6-dinitrotoluene + H2O + 2 NAD  (cytosol)
   Genes: mrs:Murru_2698 or hpq:hp2017_09382

Subsystem: Nitrotoluene degradation